One subsystem of KBase model GCF_000007765.1, a genome-scale metabolic model of Coxiella burnetii RSA 493: 6 reactions and 8 genes.
The model file names no subsystems; reactions are grouped by the subsystem or pathway that their identifiers have in BiGG, VMH, KEGG or MetaCyc, so a group may be only a fragment of its pathway.

1. UDP-N-acetylmuramate:NADP+ oxidoreductase, EC 1.1.1.158, 1.3.1.98
   NADP + UDP-MurNAc <-> NADPH + H+ + UDP-N-acetylglucosamine enolpyruvate  (cytosol)
   Genes: murB [CBU_0137]
   KEGG R03192

2. Phosphoenolpyruvate:UDP-N-acetyl-D-glucosamine 1-carboxyvinyl-transferase, EC 2.5.1.7
   UDP-N-acetylglucosamine + Phosphoenolpyruvate <-> Phosphate + UDP-N-acetylglucosamine enolpyruvate  (cytosol)
   Genes: murA [CBU_0751]
   KEGG R00660

3. Acetyl-CoA:D-glucosamine-1-phosphate N-acetyltransferase, EC 2.3.1.157
   Acetyl-CoA + D-Glucosamine1-phosphate -> CoA + H+ + N-Acetyl-D-glucosamine1-phosphate  (cytosol)
   Genes: glmU [CBU_1947]
   KEGG R05332

4. UTP:N-acetyl-alpha-D-glucosamine-1-phosphate uridylyltransferase, EC 2.7.7.23
   UTP + N-Acetyl-D-glucosamine1-phosphate <-> PPi + UDP-N-acetylglucosamine  (cytosol)
   Genes: glmU [CBU_1947]
   KEGG R00416

5. UDP-N-acetyl-D-glucosamine 4-epimerase, EC 5.1.3.2, 5.1.3.7
   UDP-N-acetylglucosamine <-> UDP-N-acetyl-D-galactosamine  (cytosol)
   Genes: CBU_0676 and CBU_1837 and CBU_0829 and CBU_0677
   KEGG R00418

6. D-Glucosamine 1-phosphate 1,6-phosphomutase, EC 5.4.2.10
   D-Glucosamine1-phosphate <-> D-Glucosamine phosphate  (cytosol)
   Genes: glmM [CBU_1350]
   KEGG R02060

Genes: CBU_0676, CBU_1837, CBU_0829, CBU_0677, murB, murA, glmU, glmM

Subsystem: Amino sugar and nucleotide sugar metabolism